One subsystem of AGORA2 Escherichia coli P0305260 6, a genome-scale metabolic model of Escherichia coli P0305260 6, version 2.01: 25 reactions and 35 genes.

1. aconitase (half-reaction A, Citrate hydro-lyase), EC 4.2.1.3
   Citrate ⇌ cis-Aconitate + Water  (cytosol)
   Genes: ECP03052606_RS00535 or (ECP03052606_RS07275 and ECP03052606_RS07275)

2. aconitase (half-reaction B, Isocitrate hydro-lyase), EC 4.2.1.3
   cis-Aconitate + Water ⇌ Isocitrate  (cytosol)
   Genes: ECP03052606_RS00535 or (ECP03052606_RS07275 and ECP03052606_RS07275)

3. isocitrate dehydrogenase NAD irreversible
   Isocitrate + Nicotinamide adenine dinucleotide → 2-Oxoglutarate + Carbon dioxide + Nicotinamide adenine dinucleotide - reduced  (cytosol)

4. 2-oxoglutarate dehydrogenase, EC 1.2.4.2
   2-Oxoglutarate + proton + Thiamine diphosphate → 3-Carboxy-1-hydroxypropyl-ThPP + Carbon dioxide  (cytosol)
   Genes: 1116080.3.101_13.peg or 1116080.3.754_11.peg or 1116080.3.755_12.peg

5. 3-Carboxy-1-hydroxypropyl-ThPP:lipoamide, EC 1.2.4.2
   3-Carboxy-1-hydroxypropyl-ThPP + lipoamide ⇌ S-Succinyldihydrolipoamide + Thiamine diphosphate  (cytosol)
   Genes: 1116080.3.101_13.peg or 1116080.3.754_11.peg or 1116080.3.755_12.peg

6. Isocitrate Dehydrogenase (NADP), EC 1.1.1.42
   Isocitrate + Nicotinamide adenine dinucleotide phosphate → 2-Oxoglutarate + Carbon dioxide + Nicotinamide adenine dinucleotide phosphate - reduced  (cytosol)
   Genes: 1116080.3.1214_7.peg

7. Isocitrate lyase, EC 4.1.3.1
   Isocitrate → glyoxylate + Succinate  (cytosol)
   Genes: 1116080.3.4206_41.peg

8. succinate dehydrogenase
   Flavin adenine dinucleotide oxidized + Succinate → Flavin adenine dinucleotide reduced + Fumarate  (cytosol)

9. fumarate reductase, EC 1.3.99.1
   Fumarate + Menaquinol 8 → Menaquinone 8 + Succinate  (cytosol)
   Genes: 1116080.3.4378_26.peg or 1116080.3.4379_24.peg or 1116080.3.4381_22.peg

10. Malate dehydrogenase (menaquinone 8 as acceptor), EC 1.1.5.4
   L-malate + Menaquinone 8 → Menaquinol 8 + Oxaloacetate  (cytosol)
   Genes: 1116080.3.2315_40.peg

11. Malate Dehydrogenase, EC 1.1.1.299, 1.1.1.37
   L-malate + Nicotinamide adenine dinucleotide ⇌ proton + Nicotinamide adenine dinucleotide - reduced + Oxaloacetate  (cytosol)
   Genes: 1116080.3.3378_38.peg

12. Oxaloacetate synthase, reversible, EC 2.3.3.1, 2.3.3.3, 4.1.3.7
   Citrate + Coenzyme A + proton ⇌ Acetyl-CoA + Water + Oxaloacetate  (cytosol)
   Genes: 1116080.3.749.peg

13. phosphoenolpyruvate carboxykinase, EC 4.1.1.49
   ATP + Oxaloacetate → ADP + Carbon dioxide + Phosphoenolpyruvate  (cytosol)

14. succinate dehydrogenase (irreversible) (menaquinone8)
   Menaquinone 8 + Succinate → Fumarate + Menaquinol 8  (cytosol)
   Genes: 1116080.3.4431_27.peg or 1116080.3.750_29.peg or 1116080.3.751_33.peg

15. fumarate reductase, EC 1.3.99.1
   2-Demethylmenaquinol 8 + Fumarate → 2-Demethylmenaquinone 8 + Succinate  (cytosol)
   Genes: 1116080.3.4378_26.peg or 1116080.3.4379_24.peg or 1116080.3.4381_22.peg

16. succinate dehydrogenase (irreversible), EC 1.3.5.2
   Ubiquinone-8 + Succinate → Fumarate + Ubiquinol-8  (cytosol)
   Genes: 1116080.3.4431_27.peg or 1116080.3.750_29.peg or 1116080.3.751_33.peg

17. fumarate reductase, EC 1.3.99.1
   Fumarate + Ubiquinol-8 → Ubiquinone-8 + Succinate  (cytosol)

18. succinyl-CoA synthetase (ADP-forming), EC 6.2.1.5
   ATP + Coenzyme A + Succinate ⇌ ADP + hydrogenphosphate + Succinyl-CoA  (cytosol)
   Genes: 1116080.3.756_21.peg or 1116080.3.757_20.peg

19. succinyl-CoA:enzyme N6-(dihydrolipoyl)lysine S-succinyltransferase, irreversible
   dihydrolipoamide + Succinyl-CoA → S-Succinyldihydrolipoamide + Coenzyme A  (cytosol)
   Genes: 1116080.3.101_13.peg or 1116080.3.754_11.peg or 1116080.3.755_12.peg

20. Fumarase, EC 4.2.1.2
   Fumarate + Water ⇌ L-malate  (cytosol)
   Genes: 1116080.3.1663_36.peg or 1116080.3.1664_34.peg or 1116080.3.4346_35.peg or 1116080.3.4364_36.peg

21. (S)-Malate:FAD oxidoreductase, irreversible
   Flavin adenine dinucleotide oxidized + L-malate → Flavin adenine dinucleotide reduced + Oxaloacetate  (cytosol)
   Genes: ECP03052606_RS11975

22. Malate dehydrogenase (ubiquinone 8 as acceptor), EC 1.1.5.4
   L-malate + Ubiquinone-8 → Oxaloacetate + Ubiquinol-8  (cytosol)
   Genes: 1116080.3.2315_40.peg

23. malic enzyme (NAD), EC 1.1.1.38
   L-malate + Nicotinamide adenine dinucleotide → Carbon dioxide + Nicotinamide adenine dinucleotide - reduced + Pyruvate  (cytosol)
   Genes: ECP03052606_RS08080 or ECP03052606_RS23845

24. Citrate Lyase, EC 4.1.3.6
   Citrate → Acetate + Oxaloacetate  (cytosol)
   Genes: ECP03052606_RS03250 or ECP03052606_RS03245 or ECP03052606_RS03255

25. succinate dehyrdogenase, EC 1.3.99.1
   Flavin adenine dinucleotide reduced + Ubiquinone-8 ⇌ Flavin adenine dinucleotide oxidized + Ubiquinol-8  (cytosol)
   Genes: ((ECP03052606_RS22250 or ECP03052606_RS03825) and (ECP03052606_RS22525 or ECP03052606_RS03820 or ECP03052606_RS22255)) or ECP03052606_RS03810 or ECP03052606_RS03815

Subsystem: Citric acid cycle